One subsystem of Gut microbiome atlas model msp_0012, a genome-scale metabolic model of Parabacteroides distasonis (metagenomic species pangenome msp_0012): 58 reactions.
The model file names no subsystems; reactions are grouped by the subsystem or pathway that their identifiers have in BiGG, VMH, KEGG or MetaCyc, so a group may be only a fragment of its pathway.

1. rxn00107, EC 2.7.4.6
   ATP + 2'-Deoxy-5-hydroxymethylcytidine-5'-diphosphate <-> ADP + 2'-Deoxy-5-hydroxymethylcytidine-5'-triphosphate  (cytosol)

2. ATP:nucleoside-diphosphate phosphatransferase, EC 2.7.4.6
   ATP + UDP <-> ADP + UTP  (cytosol)

3. UTP:cytidine 5'-phosphotransferase, EC 2.7.1.48
   UTP + Cytidine -> UDP + CMP  (cytosol)

4. UTP:ammonia ligase(ADP-forming), EC 6.3.4.2
   ATP + NH3 + UTP <-> ADP + Phosphate + CTP + 2 H+  (cytosol)

5. CTP pyrophosphohydrolase, EC 3.6.1.8
   H2O + CTP -> PPi + CMP  (cytosol)

6. CTP aminohydrolase, EC 3.5.4.13
   H2O + CTP + H+ -> NH3 + UTP  (cytosol)

7. UTP:ammonia ligase(ADP-forming), EC 6.3.4.2
   H2O + ATP + L-Glutamine + UTP -> ADP + Phosphate + L-Glutamate + CTP + 2 H+  (cytosol)

8. ATP:nucleoside-diphosphate phosphatransferase, EC 2.7.4.6
   ATP + CDP <-> ADP + CTP  (cytosol)

9. Uridine triphosphate pyrophosphohydrolase, EC 3.6.1.8, 3.6.1.19
   H2O + UTP -> PPi + UMP  (cytosol)

10. ATP:nucleoside-phosphate phosphotransferase, EC 2.7.4.4, 2.7.4.14, 2.7.4.22, 2.7.4.-
   ATP + UMP <-> ADP + UDP  (cytosol)

11. Uridine 5'-monophosphate phosphohydrolase, EC 3.1.3.5, 3.1.3.5
   H2O + UMP -> Phosphate + H+ + Uridine  (cytosol)

12. ATP:uridine 5'-phosphotransferase, EC 2.7.1.48
   ATP + Uridine -> ADP + UMP  (cytosol)

13. Orotidine-5'-phosphate carboxy-lyase, EC 4.1.1.23
   H+ + Orotidylic acid <-> CO2 + UMP  (cytosol)

14. UTP:uridine 5'-phosphotransferase, EC 2.7.1.48
   UTP + Uridine -> UDP + UMP  (cytosol)

15. GTP:uridine 5'-phosphotransferase, EC 2.7.1.48
   GTP + Uridine -> GDP + UMP  (cytosol)

16. ITP:uridine 5'-phosphotransferase, EC 2.7.1.48
   ITP + Uridine -> IDP + UMP  (cytosol)

17. Uridine:orthophosphate ribosyltransferase, EC 2.4.2.2, 2.4.2.3
   Phosphate + H+ + Uridine <-> Uracil + Ribose 1-phosphate  (cytosol)

18. UMP:pyrophosphate phosphoribosyltransferase, EC 2.4.2.9
   Uracil + PRPP -> PPi + UMP  (cytosol)

19. 5,6-Dihydrouracil:NAD+ oxidoreductase, EC 1.3.1.1
   NADH + H+ + Uracil -> NAD + Hydrouracil  (cytosol)

20. deoxyuridine:orthophosphate 2-deoxy-D-ribosyltransferase, EC 2.4.2.1, 2.4.2.4, 2.4.2.23, 2.4.2.2
   Phosphate + H+ + Deoxyuridine <-> Uracil + deoxyribose-1-phosphate  (cytosol)

21. dGTP:uridine 5'-phosphotransferase, EC 2.7.1.48
   dGTP + Uridine -> UMP + dGDP  (cytosol)

22. dUTP:uridine 5'-phosphotransferase, EC 2.7.1.48
   Uridine + dUTP -> UMP + dUDP  (cytosol)

23. ATP:dTMP phosphotransferase, EC 2.7.4.4, 2.7.4.9
   ATP + dUMP <-> ADP + dUDP  (cytosol)

24. ATP:nucleoside-diphosphate phosphatransferase, EC 2.7.4.6
   ATP + dUDP <-> ADP + dUTP  (cytosol)

25. dUTP nucleotidohydrolase, EC 3.6.1.19, 3.6.1.23
   H2O + dUTP -> PPi + dUMP  (cytosol)

26. 5'-nucleotidase (dUMP), EC 3.1.3.5, 3.1.3.5
   H2O + dUMP -> Phosphate + H+ + Deoxyuridine  (cytosol)

27. ATP:deoxyuridine 5'-phosphotransferase, EC 2.7.1.21
   ATP + Deoxyuridine -> ADP + dUMP  (cytosol)

28. dUTP:cytidine 5'-phosphotransferase, EC 2.7.1.48
   dUTP + Cytidine -> CMP + dUDP  (cytosol)

29. Ribonucleotide reductase: UTP, EC 1.17.4.2
   UTP + trdrd -> H2O + dUTP + trdox  (cytosol)

30. UDPglucose pyrophosphohydrolase, EC 3.6.1.8, 3.6.1.9, 3.6.1.45
   H2O + UDP-glucose -> Glucose-1-phosphate + UMP  (cytosol)

31. Cytidine-5'-monophosphate phosphoribo(deoxyribo)hydrolase, EC 3.2.2.10
   H2O + CMP <-> ribose-5-phosphate + Cytosine  (cytosol)

32. Cytosine aminohydrolase, EC 3.5.4.1
   H2O + H+ + Cytosine -> NH3 + Uracil  (cytosol)

33. Cytidine-5'-monophosphate phosphohydrolase, EC 3.1.3.5, 3.1.3.5
   H2O + CMP -> Phosphate + H+ + Cytidine  (cytosol)

34. ATP:cytidine 5'-phosphotransferase, EC 2.7.1.48
   ATP + Cytidine -> ADP + CMP  (cytosol)

35. GTP:cytidine 5'-phosphotransferase, EC 2.7.1.48
   GTP + Cytidine -> GDP + CMP  (cytosol)

36. ITP:cytidine 5'-phosphotransferase, EC 2.7.1.48
   ITP + Cytidine -> CMP + IDP  (cytosol)

37. Cytidine aminohydrolase, EC 3.5.4.5
   H2O + H+ + Cytidine -> NH3 + Uridine  (cytosol)

38. dGTP:cytidine 5'-phosphotransferase, EC 2.7.1.48
   dGTP + Cytidine -> CMP + dGDP  (cytosol)

39. ATP:CMP phosphotransferase, EC 2.7.4.14
   ATP + CMP <-> ADP + CDP  (cytosol)

40. Carbon-dioxide:L-glutamine amido-ligase (ADP-forming,, EC 6.3.5.5
   H2O + 2 ATP + L-Glutamine + H2CO3 -> 2 ADP + Phosphate + L-Glutamate + H+ + Carbamoylphosphate  (cytosol)

41. Carbamoyl-phosphate:L-aspartate carbamoyltransferase, EC 2.1.3.2
   L-Aspartate + Carbamoylphosphate -> Phosphate + 2 H+ + N-Carbamoyl-L-aspartate  (cytosol)

42. (S)-Dihydroorotate amidohydrolase, EC 3.5.2.3
   H2O + S-Dihydroorotate <-> H+ + N-Carbamoyl-L-aspartate  (cytosol)

43. N-Carbamoyl-beta-alanine amidohydrolase, EC 3.5.1.6
   H2O + 2 H+ + 3-Ureidopropanoate -> CO2 + NH3 + beta-Alanine  (cytosol)

44. 5-Methylcytosine aminohydrolase, EC 3.5.4.1
   H2O + H+ + 5-Methylcytosine -> NH3 + Thymine  (cytosol)

45. 5,6-Dihydrothymine:NAD+ oxidoreductase, EC 1.3.1.1
   NADH + H+ + Thymine -> NAD + Dihydrothymine  (cytosol)

46. ATP:dTMP phosphotransferase, EC 2.7.4.12, 2.7.4.9
   ATP + dTMP <-> ADP + dTDP  (cytosol)

47. Deoxycytidine aminohydrolase, EC 3.5.4.14, 3.5.4.5
   H2O + H+ + Deoxycytidine -> NH3 + Deoxyuridine  (cytosol)

48. ATP:pseudouridine 5'-phosphotransferase, EC 2.7.1.83
   ATP + Pseudouridine -> ADP + Pseudouridine 5'-phosphate  (cytosol)

49. 2',3'-Cyclic UMP 3'-nucleotidohydrolase, EC 3.1.4.16
   H2O + 2',3'-Cyclic UMP -> 3'-UMP  (cytosol)

50. Uridine 3'-monophosphate phosphohydrolase, EC 3.1.3.6
   H2O + 3'-UMP -> Phosphate + H+ + Uridine  (cytosol)

51. 2',3'-Cyclic CMP 3'-nucleotidohydrolase, EC 3.1.4.16
   H2O + 2',3'-Cyclic CMP -> 3'-CMP  (cytosol)

52. Cytidine 3'-phosphate phosphohydrolase, EC 3.1.3.6
   H2O + 3'-CMP -> Phosphate + H+ + Cytidine  (cytosol)

53. 3-Ureidoisobutyrate amidohydrolase, EC 3.5.1.6
   H2O + 2 H+ + 3-Ureidoisobutyrate -> CO2 + NH3 + 3-Aminoisobutanoate  (cytosol)

54. TRDR, EC 1.6.4.5, 1.8.1.9
   NADP + trdrd -> NADPH + H+ + trdox  (cytosol)

55. 2'-Deoxyuridine 5'-diphosphate:oxidized-thioredoxin, EC 1.17.4.1
   UDP + trdrd -> H2O + dUDP + trdox  (cytosol)

56. (S)-Dihydroorotate:oxygen oxidoreductase, EC 1.3.3.1, 1.3.99.11
   O2 + S-Dihydroorotate -> H2O2 + Orotate  (cytosol)

57. (S)-Dihydroorotate:(acceptor) oxidoreductase, EC 1.3.1.14, 1.3.99.11, 1.3.3.2
   NADH + H+ + Orotate -> NAD + S-Dihydroorotate  (cytosol)

58. Orotidine-5'-phosphate:pyrophosphate phosphoribosyltransferase, EC 2.4.2.10
   PRPP + Orotate -> PPi + Orotidylic acid  (cytosol)

Subsystem: Pyrimidine metabolism